The Consensus Genome-Scale Metabolic Model of Yeast (hongzhonglu/digital_cell_course): Arginine biosynthesis
Organism: Saccharomyces cerevisiae S288C
8 reactions and 7 genes.

1. acetylglutamate kinase, EC 1.2.1.38, 2.7.2.8
   ATP + N-acetyl-L-glutamate => ADP + N-acetyl-L-gamma-glutamyl phosphate  (mitochondrion)
   Genes: ARG56 [YER069W]

2. N-acetyl-g-glutamyl-phosphate reductase, EC 1.2.1.38, 2.7.2.8
   H+ + N-acetyl-L-gamma-glutamyl phosphate + NADPH => 2-acetamido-5-oxopentanoate + NADP(+) + phosphate  (mitochondrion)
   Genes: ARG56 [YER069W]

3. acteylornithine transaminase, EC 2.6.1.11
   2-acetamido-5-oxopentanoate + L-glutamate => 2-oxoglutarate + N(2)-acetyl-L-ornithine  (mitochondrion)
   Genes: ARG8 [YOL140W]

4. ornithine transacetylase, EC 2.3.1.1, 2.3.1.35
   L-glutamate + N(2)-acetyl-L-ornithine => N-acetyl-L-glutamate + ornithine  (mitochondrion)
   Genes: ARG7 [YMR062C]

5. arginase, EC 3.5.3.1
   H2O + L-arginine => ornithine + urea  (cytoplasm)
   Genes: CAR1 [YPL111W]

6. ornithine carbamoyltransferase, EC 2.1.3.3
   carbamoyl phosphate + ornithine => H+ + L-citrulline + phosphate  (cytoplasm)
   Genes: ARG3 [YJL088W]

7. argininosuccinate synthase, EC 6.3.4.5
   ATP + L-aspartate + L-citrulline <=> (N(omega)-L-arginino)succinic acid + AMP + diphosphate + H+  (cytoplasm)
   Genes: ARG1 [YOL058W]
   Evidence: PMID 35347
   Note: MetaNetX ID curated (PR #220)

8. argininosuccinate lyase, EC 4.3.2.1
   (N(omega)-L-arginino)succinic acid <=> fumarate + L-arginine  (cytoplasm)
   Genes: ARG4 [YHR018C]
   Note: MetaNetX ID curated (PR #220)

Genes: ARG56, ARG8, CAR1, ARG4, ARG1, ARG3, ARG7